# Cardiolipin Biosynthesis CL(i-13:0/18:2(9Z,11Z)/i-19:0/a-15:0) (SMP0055174, PW056082)

Organism: Homo sapiens
Category: Disease

## Steps
1. NADH + Dihydroxyacetone phosphate + Hydrogen Ion => NAD + Glycerol 3-phosphate; enzyme: Glycerol-3-phosphate dehydrogenase [NAD(+)], cytoplasmic (GPD1)
2. Isotridecanoyl-CoA + Glycerol 3-phosphate => Coenzyme A + LPA(i-13:0/0:0); enzyme: Glycerol-3-phosphate acyltransferase 1, mitochondrial (GPAM)
3. LPA(i-13:0/0:0) + (9Z,11Z)-Octadecadienoyl-CoA => PA(i-13:0/18:2(9Z,11Z)) + Coenzyme A; enzyme: 1-acyl-sn-glycerol-3-phosphate acyltransferase epsilon (AGPAT5)
4. PA(i-13:0/18:2(9Z,11Z)) + Cytidine triphosphate => CDP-DG(i-13:0/18:2(9Z,11Z)) + Pyrophosphate; enzyme: Phosphatidate cytidylyltransferase 2 (CDS2); EC 2.7.7.41
5. CDP-DG(i-13:0/18:2(9Z,11Z)) + Glycerol 3-phosphate => Cytidine monophosphate + PGP(i-13:0/18:2(9Z,11Z)); enzyme: CDP-diacylglycerol--glycerol-3-phosphate 3-phosphatidyltransferase, mitochondrial (PGS1); EC 2.7.8.5
6. Water + PGP(i-13:0/18:2(9Z,11Z)) => PG(i-13:0/18:2(9Z,11Z)) + Phosphate; enzyme: Phosphatidylglycerophosphatase and protein-tyrosine phosphatase 1 (PTPMT1)
7. PG(i-13:0/18:2(9Z,11Z)) + CDP-DG(i-19:0/a-15:0) => Cytidine monophosphate + CL(i-13:0/18:2(9Z,11Z)/i-19:0/a-15:0); enzyme: Cardiolipin synthase (CRLS1)

## Linked pathways
Glycolysis via Dihydroxyacetone phosphate

## Proteins
Phosphatidate cytidylyltransferase 2 (CDS2, O95674); Cardiolipin synthase (CRLS1, Q9UJA2); CDP-diacylglycerol--glycerol-3-phosphate 3-phosphatidyltransferase, mitochondrial (PGS1, Q32NB8); Glycerol-3-phosphate acyltransferase 1, mitochondrial (GPAM, Q9HCL2); Glycerol-3-phosphate dehydrogenase [NAD(+)], cytoplasmic (GPD1, P21695); Phosphatidylglycerophosphatase and protein-tyrosine phosphatase 1 (PTPMT1, Q8WUK0); 1-acyl-sn-glycerol-3-phosphate acyltransferase epsilon (AGPAT5, Q9NUQ2)

## Metabolites
(9Z,11Z)-Octadecadienoyl-CoA; CDP-DG(i-13:0/18:2(9Z,11Z)); CDP-DG(i-19:0/a-15:0); CL(i-13:0/18:2(9Z,11Z)/i-19:0/a-15:0); Coenzyme A; Cytidine monophosphate; Cytidine triphosphate; Dihydroxyacetone phosphate; Glycerol 3-phosphate; Hydrogen Ion; Isotridecanoyl-CoA; LPA(i-13:0/0:0); NAD; NADH; PA(i-13:0/18:2(9Z,11Z)); PG(i-13:0/18:2(9Z,11Z)); PGP(i-13:0/18:2(9Z,11Z)); Phosphate; Pyrophosphate; Water

## Description
Cardiolipin (CL) is an important component of the inner mitochondrial membrane where it constitutes about 20% of the total lipid composition. It is essential for the optimal function of numerous enzymes that are involved in mitochondrial energy metabolism. (Wikipedia) Cardiolipin biosynthesis occurs mainly in the mitochondria, but there also exists an alternative synthesis route for CDP-diacylglycerol that takes place in the endoplasmic reticulum. This second route may supplement this pathway. All membrane-localized enzymes are coloured dark green in the image. First, dihydroxyacetone phosphate (or glycerone phosphate) from glycolysis is used by the cytosolic enzyme glycerol-3-phosphate dehydrogenase [NAD(+)] to synthesize sn-glycerol 3-phosphate. Second, the mitochondrial outer membrane enzyme glycerol-3-phosphate acyltransferase esterifies an acyl-group to the sn-1 position of sn-glycerol 3-phosphate to form 1-acyl-sn-glycerol 3-phosphate (lysophosphatidic acid or LPA). Third, the enzyme 1-acyl-sn-glycerol-3-phosphate acyltransferase converts LPA into phosphatidic acid (PA or 1,2-diacyl-sn-glycerol 3-phosphate) by esterifying an acyl-group to the sn-2 position of the glycerol backbone. PA is then transferred to the inner mitochondrial membrane to continue cardiolipin synthesis. Fourth, magnesium-dependent phosphatidate cytidylyltransferase catalyzes the conversion of PA into CDP-diacylglycerol. Fifth, CDP-diacylglycerol--glycerol-3-phosphate 3-phosphatidyltransferase synthesizes phosphatidylglycerophosphate (PGP). Sixth, phosphatidylglycerophosphatase and protein-tyrosine phosphatase dephosphorylates PGP to form phosphatidylglycerol (PG). Last, cardiolipin synthase catalyzes the synthesis of cardiolipin by transferring a phosphatidyl group from a second CDP-diacylglycerol to PG. It requires a divalent metal cation cofactor. Newly synthesized cardiolipins undergo remodeling, a process carried out by the enzyme tafazzin. A mutated tafazzin gene disrupts this post-synthetic remodeling and causes Barth syndrome (BTHS), an X-linked human disease (PMID: 16973164). BTHS patients seem to lack acyl specificity and consequently, many potential cardiolipin species can exist (PMID: 16226238).

## References
PMID 16678169, PMID 21173190, PMID 22409430, PMID 18238778, PMID 16460752, PMID 24549054, PMID 7772607, PMID 14702039, PMID 17974005